One subsystem of SRR9205536.asm1 (Gibbons-Lab/2021_microbiome_course_data), a genome-scale metabolic model of an organism or community that the file does not name: 3 reactions and 3 genes.
The model file names no subsystems; reactions are grouped by the subsystem or pathway that their identifiers have in BiGG, VMH, KEGG or MetaCyc, so a group may be only a fragment of its pathway.

1. Acetyl-CoA synthetase
   Acetate + ATP + Coenzyme A → Acetyl-CoA + AMP + Diphosphate  (cytosol)
   Genes: k141_5_173

2. Phosphofructokinase (s7p)
   ATP + Sedoheptulose 7-phosphate → ADP + Sedoheptulose 1,7-bisphosphate + H+  (cytosol)
   Genes: k141_5_118

3. Succinate dehydrogenase dehydrogenase (menaquinone 8 as acceptor)
   Flavin adenine dinucleotide oxidized + 2 H+ + Menaquinone 7 + Succinate → Flavin adenine dinucleotide reduced + Fumarate + Menaquinol 7  (cytosol)
   Genes: k141_5_105

Subsystem: Energy Production and Conversion